Phycisphaera-mikurensis (paromita98/RECONSTRUCTION-OF-GENOME-SCALE-METABOLIC-MODEL): pyrimidine deoxyribonucleotide phosphorylation
Organism: Phycisphaera mikurensis
15 reactions.

1. ATP:2'-deoxy-5-hydroxymethylcytidine-5'-diphosphate phosphotransferase (rxn00107_c0), EC 2.7.4.6
   ATP + 2'-Deoxy-5-hydroxymethylcytidine-5'-diphosphate <-> ADP + 2'-Deoxy-5-hydroxymethylcytidine-5'-triphosphate  (cytosol)

2. ATP:UDP phosphotransferase (rxn00117_c0), EC 2.7.4.6
   ATP + UDP <-> ADP + UTP  (cytosol)

3. ATP:GDP phosphotransferase (rxn00237_c0), EC 2.7.4.6
   ATP + GDP <-> ADP + GTP  (cytosol)

4. ATP:nucleoside-diphosphate phosphotransferase (rxn00238_c0), EC 2.7.4.6
   ATP + NDP <-> ADP + NTP  (cytosol)

5. ATP:CDP phosphotransferase (rxn00409_c0), EC 2.7.4.6
   ATP + CDP <-> ADP + CTP  (cytosol)

6. ATP:IDP phosphotransferase (rxn00515_c0), EC 2.7.4.6
   ATP + IDP <-> ADP + ITP  (cytosol)

7. ATP:dADP phosphotransferase (rxn00839_c0), EC 2.7.4.6
   ATP + dADP <-> ADP + dATP  (cytosol)

8. ATP:dGDP phosphotransferase (rxn01353_c0), EC 2.7.4.6
   ATP + dGDP <-> ADP + dGTP  (cytosol)

9. ATP:dTMP phosphotransferase (rxn01513_c0), EC 2.7.4.12, 2.7.4.13, 2.7.4.9
   H+ + ATP + dTMP <-> ADP + dTDP  (cytosol)

10. ATP:dTDP phosphotransferase (rxn01512_c0), EC 2.7.4.6
   ATP + dTDP <-> ADP + TTP  (cytosol)

11. ATP:dUMP phosphotransferase (rxn01517_c0), EC 2.7.4.12, 2.7.4.13, 2.7.4.9
   H+ + ATP + dUMP <-> ADP + dUDP  (cytosol)

12. ATP:dUDP phosphotransferase (rxn01678_c0), EC 2.7.4.6
   ATP + dUDP <-> ADP + dUTP  (cytosol)

13. ATP:dCDP phosphotransferase (rxn01673_c0), EC 2.7.4.6
   ATP + dCDP <-> ADP + dCTP  (cytosol)

14. ATP:dIDP phosphotransferase (rxn02517_c0), EC 2.7.4.6
   ATP + dIDP <-> ADP + dITP  (cytosol)

15. ATP:deoxynucleoside-phosphate phosphotransferase (rxn06630_c0), EC 2.7.4.25, 2.7.4.14, 2.7.4.13
   ATP + Deoxynucleoside phosphate <-> ADP + Deoxynucleoside diphosphate  (cytosol)